ascorbate recycling (cytosolic) in an organism or community that the file does not name
Subsystem of output (mishakula-group/BioEMMA_article), a genome-scale metabolic model of an organism or community that the file does not name. It holds 4 reactions and 3 genes.

reaction | equation | compartment | EC | gene rule | PMID
NADH:monodehydroascorbate oxidoreductase | 3 H+ + NADH + 2 Ascorbate radical → NAD + 2 L-Ascorbate | cytosol | 1.6.5.4 | GJPNBCKF_01003 and GJPNBCKF_01261 | -
L-Ascorbate:hydrogen-peroxide oxidoreductase | H2O2 + L-Ascorbate → 2 H2O + Dehydroascorbate | cytosol | 1.11.1.11 | - | -
Glutathione:dehydroascorbate oxidoreductase | Oxidized glutathione + L-Ascorbate → 2 GSH + Dehydroascorbate | cytosol | 1.8.5.1 | GJPNBCKF_01914 | -
rxn02280 | 2 H+ + 2 Ascorbate radical → L-Ascorbate + Dehydroascorbate | cytosol | 1.11.1.11 | - | -